KBase model GCF_000270205.1: Valine, leucine and isoleucine degradation
Organism: Candidatus Arthromitus sp. SFB-mouse-Japan
8 reactions and 1 gene.
The model file names no subsystems; reactions are grouped by the subsystem or pathway that their identifiers have in BiGG, VMH, KEGG or MetaCyc, so a group may be only a fragment of its pathway.

- 2-Oxoglutarate + L-Isoleucine <-> L-Glutamate + 3MOP in the cytosol. L-Isoleucine:2-oxoglutarate aminotransferase (EC 2.6.1.42), encoded by SFBM_RS02895.
- 2-Oxoglutarate + L-Valine <-> L-Glutamate + 3-Methyl-2-oxobutanoate in the cytosol. L-Valine:2-oxoglutarate aminotransferase (EC 2.6.1.42, 2.6.1.6), encoded by SFBM_RS02895.
- 2-Oxoglutarate + L-Leucine <-> L-Glutamate + 4MOP in the cytosol. L-Leucine:2-oxoglutarate aminotransferase (EC 2.6.1.42, 2.6.1.6, 2.6.1.67), encoded by SFBM_RS02895.
- HMG-CoA -> H2O + 3-Methylglutaconyl-CoA in the cytosol. (S)-3-Hydroxy-3-methylglutaryl-CoA hydro-lyase (trans-3-methylglutaconyl-CoA-forming) (EC 4.2.1.18), no gene assigned.
- ADP + Phosphate + H+ + 3-Methylglutaconyl-CoA -> ATP + H2CO3 + Dimethylacryloyl-CoA in the cytosol. 3-Methylcrotonoyl-CoA:carbon-dioxide ligase (ADP-forming) (EC 6.4.1.4), no gene assigned.
- Acetyl-CoA + Propionyl-CoA -> CoA + 2-Methylacetoacetyl-CoA in the cytosol. acetyl-CoA:propanoyl-CoA 2-C-acetyltransferase (EC 2.3.1.16, 2.3.1.9), no gene assigned.
- NADH + H+ + 2-Methylacetoacetyl-CoA -> NAD + 2-methyl-3-hydroxy-butyryl-CoA in the cytosol. (2S,3S)-3-hydroxy-2-methylbutanoyl-CoA:NAD+ oxidoreductase (EC 1.1.1.178, 1.1.1.35), no gene assigned.
- 2-methyl-3-hydroxy-butyryl-CoA -> H2O + Tiglyl-CoA in the cytosol. (2S,3S)-3-Hydroxy-2-methylbutanoyl-CoA hydro-liase (EC 4.2.1.17), no gene assigned.